A KEGG organism pathway
Organism: Streptomyces sp. TN58 (Prokaryotes > Bacteria > Actinomycetota > Streptomyces)
Projected from a reference pathway through KEGG orthologs, so not all of it need apply to this organism.

[Reactions]
* L-Glutamate => L-Glutamyl 5-phosphate. ATP + L-Glutamate <=> ADP + L-Glutamyl 5-phosphate (R00239, EC 2.7.2.11). Catalysed by glutamate 5-kinase: BSL84_11270.
* L-Glutamyl 5-phosphate => L-Glutamate 5-semialdehyde. L-Glutamate 5-semialdehyde + Orthophosphate + NADP+ <=> L-Glutamyl 5-phosphate + NADPH + H+ (R03313, EC 1.2.1.41). Catalysed by glutamate-5-semialdehyde dehydrogenase: BSL84_11260.

This pathway is Carbapenem biosynthesis - Streptomyces sp. TN58.
KEGG pathway sttn00332
Class: Metabolism > Biosynthesis of other secondary metabolites
